# Metabolic pathways - Lactobacillus johnsonii FI9785 (part 2 of 3)
KEGG pathway ljf01100
Organism: Lactobacillus johnsonii FI9785 (Prokaryotes > Bacteria > Bacilli > Lactobacillus)
Projected from a reference pathway through KEGG orthologs, so not all of it need apply to this organism.

[Further reactions]
* 5'-Methylthioadenosine <=> 5-Methylthio-D-ribose. 5'-Methylthioadenosine + H2O <=> Adenine + 5-Methylthio-D-ribose (R01401, EC 3.2.2.9). Catalysed by adenosylhomocysteine nucleosidase: pfs.
* 1-(5'-Phosphoribosyl)-5-amino-4-(N-succinocarboxamide)-imidazole <=> 1-(5'-Phosphoribosyl)-5-amino-4-imidazolecarboxamide. 1-(5'-Phosphoribosyl)-5-amino-4-(N-succinocarboxamide)-imidazole <=> Fumarate + 1-(5'-Phosphoribosyl)-5-amino-4-imidazolecarboxamide (R04559, EC 4.3.2.2). Catalysed by adenylosuccinate lyase: purB.
* Pyruvate <=> (S)-2-Acetolactate. (S)-2-Acetolactate + CO2 <=> 2 Pyruvate (R00226, EC 2.2.1.6). Catalysed by acetolactate synthase I/II/III large subunit: als (FI9785_1083).
* 2-Oxobutanoate <=> (S)-2-Aceto-2-hydroxybutanoate. Pyruvate + 2-Oxobutanoate <=> (S)-2-Aceto-2-hydroxybutanoate + CO2 (R08648, EC 2.2.1.6). Catalysed by acetolactate synthase I/II/III large subunit: als.
* 5-Oxopentanoate <=> Glutarate. 5-Oxopentanoate + NAD+ + H2O <=> Glutarate + NADH + H+ (R02401, EC 1.2.1.20). Catalysed by succinate-semialdehyde dehydrogenase / glutarate-semialdehyde dehydrogenase: gabD (FI9785_1561).
* D-Glycerate <=> 2-Phospho-D-glycerate. D-Glycerate + ATP <=> 2-Phospho-D-glycerate + ADP (R08572, EC 2.7.1.165). Catalysed by glycerate 2-kinase: glxK (FI9785_935).
* L-Glutamate <=> L-Glutamyl-tRNA(Glu). tRNA(Glu) + L-Glutamate + ATP <=> L-Glutamyl-tRNA(Glu) + Diphosphate + AMP (R05578, EC 6.1.1.24). Catalysed by nondiscriminating glutamyl-tRNA synthetase: gltX (FI9785_417).
* 3-Ketoglutaryl-[acp] methyl ester <=> 3-Hydroxyglutaryl-[acp] methyl ester. 3-Ketoglutaryl-[acp] methyl ester + NADPH + H+ <=> 3-Hydroxyglutaryl-[acp] methyl ester + NADP+ (R10116, EC 1.1.1.100). Catalysed by 3-oxoacyl-[acyl-carrier protein] reductase: fabG.
* 3-Ketopimeloyl-[acp] methyl ester <=> 3-Hydroxypimeloyl-[acp] methyl ester. 3-Ketopimeloyl-[acp] methyl ester + NADPH + H+ <=> 3-Hydroxypimeloyl-[acp] methyl ester + NADP+ (R10120, EC 1.1.1.100). Catalysed by 3-oxoacyl-[acyl-carrier protein] reductase: fabG.
* Riboflavin <=> FMN. ATP + Riboflavin <=> ADP + FMN (R00549, EC 2.7.1.26). Catalysed by riboflavin kinase / FMN adenylyltransferase: ribC (FI9785_782).
* FMN <=> FAD. ATP + FMN <=> Diphosphate + FAD (R00161, EC 2.7.7.2). Catalysed by riboflavin kinase / FMN adenylyltransferase: ribC.
* Adenylyl-[sulfur-carrier protein] <=> Thiocarboxy-[sulfur-carrier protein]. [Enzyme]-S-sulfanylcysteine + Adenylyl-[sulfur-carrier protein] + Reduced acceptor <=> AMP + Thiocarboxy-[sulfur-carrier protein] + [Enzyme]-cysteine + Acceptor (R07461, EC 2.8.1.4). Catalysed by tRNA uracil 4-sulfurtransferase: thiI (FI9785_1253).
* 4-Amino-2-methyl-5-(phosphooxymethyl)pyrimidine <=> 4-Amino-5-hydroxymethyl-2-methylpyrimidine diphosphate. ATP + 4-Amino-2-methyl-5-(phosphooxymethyl)pyrimidine <=> ADP + 4-Amino-5-hydroxymethyl-2-methylpyrimidine diphosphate (R04509, EC 2.7.4.7). Catalysed by hydroxymethylpyrimidine/phosphomethylpyrimidine kinase: thiD (FI9785_1711).
* 1,4-Dihydroxy-2-naphthoate + all-trans-Polyprenyl diphosphate <=> Demethylmenaquinol. all-trans-Polyprenyl diphosphate + 1,4-Dihydroxy-2-naphthoate <=> Demethylmenaquinol + Diphosphate + CO2 (R10757, EC 2.5.1.74). Catalysed by 1,4-dihydroxy-2-naphthoate polyprenyltransferase: FI9785_1108, FI9785_1765.
* Demethylmenaquinol <=> Menaquinol. Demethylmenaquinol + S-Adenosyl-L-methionine <=> Menaquinol + S-Adenosyl-L-homocysteine (R09736, EC 2.1.1.163). Catalysed by demethylmenaquinone methyltransferase / 2-methoxy-6-polyprenyl-1,4-benzoquinol methylase: ubiE (FI9785_116).
* 2-Methoxy-6-all-trans-polyprenyl-1,4-benzoquinol <=> 5-Methoxy-2-methyl-3-(all-trans-polyprenyl)benzene-1,4-diol. S-Adenosyl-L-methionine + 2-Methoxy-6-all-trans-polyprenyl-1,4-benzoquinol <=> S-Adenosyl-L-homocysteine + 5-Methoxy-2-methyl-3-(all-trans-polyprenyl)benzene-1,4-diol (R09737, EC 2.1.1.201). Catalysed by demethylmenaquinone methyltransferase / 2-methoxy-6-polyprenyl-1,4-benzoquinol methylase: ubiE.
* L-Cystathionine <=> L-Homocysteine. L-Cystathionine + H2O <=> L-Homocysteine + Ammonia + Pyruvate (R01286, EC 4.4.1.13). Catalysed by cysteine-S-conjugate beta-lyase: patB (FI9785_1293).
* Nicotinate D-ribonucleotide <=> Deamino-NAD+. ATP + Nicotinate D-ribonucleotide <=> Diphosphate + Deamino-NAD+ (R03005, EC 2.7.7.18). Catalysed by nicotinate-nucleotide adenylyltransferase: nadD (FI9785_1430).
* Deamino-NAD+ <=> NAD+. ATP + Deamino-NAD+ + Ammonia <=> AMP + Diphosphate + NAD+ (R00189, EC 6.3.1.5). Catalysed by NAD+ synthase: nadE (FI9785_1519).
* ADP <=> dADP. dADP + Thioredoxin disulfide + H2O <=> Thioredoxin + ADP (R02017, EC 1.17.4.1). Catalysed by ribonucleoside-diphosphate reductase beta chain: nrdF.
* GDP <=> dGDP. dGDP + Thioredoxin disulfide + H2O <=> GDP + Thioredoxin (R02019, EC 1.17.4.1). Catalysed by ribonucleoside-diphosphate reductase beta chain: nrdF.
* CDP <=> dCDP. dCDP + Thioredoxin disulfide + H2O <=> Thioredoxin + CDP (R02024, EC 1.17.4.1). Catalysed by ribonucleoside-diphosphate reductase beta chain: nrdF.
* D-Fructose 6-phosphate <=> D-Mannose 6-phosphate. D-Mannose 6-phosphate <=> D-Fructose 6-phosphate (R00772, EC 5.3.1.8). Catalysed by mannose-6-phosphate isomerase: manA (FI9785_1292).
* D-Glyceraldehyde 3-phosphate + Pyruvate <=> 1-Deoxy-D-xylulose 5-phosphate. Pyruvate + D-Glyceraldehyde 3-phosphate <=> 1-Deoxy-D-xylulose 5-phosphate + CO2 (R05636, EC 2.2.1.7). Catalysed by 1-deoxy-D-xylulose-5-phosphate synthase: dxs (FI9785_424).
* Anthraniloyl-CoA <=> 2-Methylquinolin-4-ol. Anthraniloyl-CoA + 2 Malonyl-CoA <=> 2-Methylquinolin-4-ol + 3 CO2 + 3 CoA (R12049, EC 2.3.1.-). Catalysed by acyl carrier protein: acpP (FI9785_737).
* 3-Dehydroquinate <=> 3-Dehydroshikimate. 3-Dehydroquinate <=> 3-Dehydroshikimate + H2O (R03084, EC 4.2.1.10). Catalysed by 3-dehydroquinate dehydratase I: FI9785_1700.
* Adenosine <=> Inosine. Adenosine + H2O <=> Inosine + Ammonia (R01560, EC 3.5.4.4). Catalysed by adenosine deaminase: FI9785_1433.
* Thiamin monophosphate <=> Thiamine. Thiamin monophosphate + H2O <=> Thiamine + Orthophosphate (R02135, EC 3.1.3.100). Catalysed by ribosome biogenesis GTPase / thiamine phosphate phosphatase: rsgA (FI9785_729).
* Thiamine <=> Thiamin diphosphate. ATP + Thiamine <=> AMP + Thiamin diphosphate (R00619, EC 2.7.6.2). Catalysed by thiamine pyrophosphokinase: thiN (FI9785_731).
* Ammonia <=> L-Glutamine. ATP + L-Glutamate + Ammonia <=> ADP + Orthophosphate + L-Glutamine (R00253, EC 6.3.1.2). Catalysed by glutamine synthetase: glnA (FI9785_1405).
* Reduced FMN <=> FMN. Reduced FMN + NAD+ <=> FMN + NADH + H+ (R05705, EC 1.5.1.36). Catalysed by flavin reductase (NADH) subunit 1: FI9785_1677; flavin reductase (NADH) subunit 2: FI9785_1676.
* L-Serine <=> Pyruvate. L-Serine <=> Pyruvate + Ammonia (R00220, EC 4.3.1.17). Catalysed by L-serine dehydratase: sdhB (FI9785_881), sdhA (FI9785_882).
* Decaprenol phosphate + UDP-N-acetyl-D-glucosamine <=> GlcNAc-pyrophosphoryldecaprenol. UDP-N-acetyl-D-glucosamine + Decaprenol phosphate <=> UMP + GlcNAc-pyrophosphoryldecaprenol (R12075, EC 2.7.8.35). Catalysed by UDP-GlcNAc:undecaprenyl-phosphate/decaprenyl-phosphate GlcNAc-1-phosphate transferase: tagO (FI9785_1362).
* 1-Acyl-sn-glycerol 3-phosphate <=> Phosphatidate. Phosphatidate + CoA <=> 1-Acyl-sn-glycerol 3-phosphate + Acyl-CoA (R02241, EC 2.3.1.51). Catalysed by 1-acyl-sn-glycerol-3-phosphate acyltransferase: FI9785_764.
* 4-Amino-5-hydroxymethyl-2-methylpyrimidine <=> 4-Amino-2-methyl-5-(phosphooxymethyl)pyrimidine. ATP + 4-Amino-5-hydroxymethyl-2-methylpyrimidine <=> ADP + 4-Amino-2-methyl-5-(phosphooxymethyl)pyrimidine (R03471, EC 2.7.1.49). Catalysed by hydroxymethylpyrimidine/phosphomethylpyrimidine kinase: thiD.
* Succinate semialdehyde <=> Succinate. Succinate semialdehyde + NAD+ + H2O <=> Succinate + NADH + H+ (R00713, EC 1.2.1.16). Catalysed by succinate-semialdehyde dehydrogenase / glutarate-semialdehyde dehydrogenase: gabD.
* Succinate semialdehyde <=> Succinate. Succinate semialdehyde + NADP+ + H2O <=> Succinate + NADPH + H+ (R00714, EC 1.2.1.16, 1.2.1.79). Catalysed by succinate-semialdehyde dehydrogenase / glutarate-semialdehyde dehydrogenase: gabD.
* L-Ornithine <=> Putrescine. L-Ornithine <=> Putrescine + CO2 (R00670, EC 4.1.1.17). Catalysed by ornithine decarboxylase: speF (FI9785_1797).
* D-Glucose 1-phosphate <=> D-Glucose 6-phosphate (R08639, EC 5.4.2.2). Catalysed by phosphoglucomutase: pgm.
* UDP-N-acetyl-alpha-D-glucosamine <=> UDP-N-acetyl-D-mannosamine (R00420, EC 5.1.3.14). Catalysed by UDP-N-acetylglucosamine 2-epimerase (non-hydrolysing): wecB (FI9785_667).
* UDP-alpha-D-galactose <=> UDP-alpha-D-galactofuranose (R00505, EC 5.4.99.9). Catalysed by UDP-galactopyranose mutase: glf (FI9785_1172).
* D-Ribose 5-phosphate <=> 5-Phospho-alpha-D-ribose 1-diphosphate. ATP + D-Ribose 5-phosphate <=> AMP + 5-Phospho-alpha-D-ribose 1-diphosphate (R01049, EC 2.7.6.1). Catalysed by ribose-phosphate pyrophosphokinase: prs (FI9785_163), prs (FI9785_285).
* 3-Oxostearoyl-[acp] <=> (3R)-3-Hydroxyoctadecanoyl-[acyl-carrier protein]. 3-Oxostearoyl-[acp] + NADPH + H+ <=> (3R)-3-Hydroxyoctadecanoyl-[acyl-carrier protein] + NADP+ (R07763, EC 1.1.1.100). Catalysed by 3-oxoacyl-[acyl-carrier protein] reductase: fabG.
* CoA <=> Acyl-carrier protein. CoA + Apo-[acyl-carrier protein] <=> Adenosine 3',5'-bisphosphate + Acyl-carrier protein (R01625, EC 2.7.8.7). Catalysed by holo-[acyl-carrier protein] synthase: acpS (FI9785_334).
* Propanoyl-CoA <=> Propanoyl phosphate. Propanoyl-CoA + Orthophosphate <=> Propanoyl phosphate + CoA (R00921, EC 2.3.1.8). Catalysed by phosphate acetyltransferase: pta.
* L-Glutamate <=> L-Glutamine. L-Glutamine + H2O <=> L-Glutamate + Ammonia (R00256, EC 3.5.1.2, 6.3.5.5). Catalysed by glutaminase: glsA (FI9785_579); carbamoyl-phosphate synthase large subunit: carB; carbamoyl-phosphate synthase small subunit: carA.
* L-Glutamate <=> D-Glutamate (R00260, EC 5.1.1.3). Catalysed by glutamate racemase: murI (FI9785_498).
* Pyridoxine <=> Pyridoxine phosphate. ATP + Pyridoxine <=> ADP + Pyridoxine phosphate (R01909, EC 2.7.1.35). Catalysed by pyridoxine kinase: FI9785_700.
* L-Aspartate <=> D-Aspartate (R00491, EC 5.1.1.13). Catalysed by aspartate racemase: racD (FI9785_1659).
* Pyruvate <=> Acetyl phosphate. Pyruvate + Orthophosphate + Oxygen <=> Acetyl phosphate + Hydrogen peroxide + CO2 (R00207, EC 1.2.3.3). Catalysed by pyruvate oxidase: pox (FI9785_1805).
* Acetyl phosphate <=> Acetate. Acetyl phosphate + H2O <=> Acetate + Orthophosphate (R00317, EC 3.6.1.7). Catalysed by acylphosphatase: acyP (FI9785_1422).
* Pyruvate <=> (S)-Lactate. (S)-Lactate + NAD+ <=> Pyruvate + NADH + H+ (R00703, EC 1.1.1.27). Catalysed by L-lactate dehydrogenase: hicD (FI9785_1528), ldh (FI9785_337), ldh (FI9785_863).
* Pyruvate <=> (R)-Lactate. (R)-Lactate + NAD+ <=> Pyruvate + NADH + H+ (R00704, EC 1.1.1.28). Catalysed by D-lactate dehydrogenase: ldhD (FI9785_110).
* Pyruvate <=> L-Cysteine. L-Cysteine + H2O <=> Hydrogen sulfide + Pyruvate + Ammonia (R00782, EC 4.4.1.13). Catalysed by cysteine-S-conjugate beta-lyase: patB.
* L-Cystine <=> Thiocysteine. L-Cystine + H2O <=> Pyruvate + Ammonia + Thiocysteine (R02408, EC 4.4.1.13). Catalysed by cysteine-S-conjugate beta-lyase: patB.
* D-Alanine <=> D-Alanyl-D-alanine. ATP + 2 D-Alanine <=> ADP + Orthophosphate + D-Alanyl-D-alanine (R01150, EC 6.3.2.4). Catalysed by D-alanine-D-alanine ligase: ddlA (FI9785_175).
* D-Alanine <=> O-D-Alanyl-poly(ribitol phosphate). ATP + D-Alanine + Poly(ribitol phosphate) <=> AMP + Diphosphate + O-D-Alanyl-poly(ribitol phosphate) (R02718, EC 6.1.1.13). Catalysed by D-alanine--poly(phosphoribitol) ligase subunit 1: dltA (FI9785_1734); D-alanine--poly(phosphoribitol) ligase subunit 2: dltC (FI9785_1732).
* L-Cysteine + [Enzyme]-cysteine <=> [Enzyme]-S-sulfanylcysteine. [Enzyme]-cysteine + L-Cysteine <=> [Enzyme]-S-sulfanylcysteine + L-Alanine (R07460, EC 2.8.1.7). Catalysed by cysteine desulfurase: nifS (FI9785_1220), FI9785_1254.
* Phosphoenolpyruvate <=> Pyruvate. Nucleoside triphosphate + Pyruvate <=> NDP + Phosphoenolpyruvate (R02320, EC 2.7.1.40). Catalysed by pyruvate kinase: pyk.
* D-Glutamate <=> D-Glutamine. D-Glutamine + H2O <=> D-Glutamate + Ammonia (R01579, EC 3.5.1.2). Catalysed by glutaminase: glsA.
* GTP <=> Guanosine 3'-diphosphate 5'-triphosphate. ATP + GTP <=> AMP + Guanosine 3'-diphosphate 5'-triphosphate (R00429, EC 2.7.6.5). Catalysed by GTP diphosphokinase / guanosine-3',5'-bis(diphosphate) 3'-diphosphatase: relA (FI9785_872); GTP pyrophosphokinase: FI9785_1380.
* Guanosine 3',5'-bis(diphosphate) <=> GDP. Guanosine 3',5'-bis(diphosphate) + H2O <=> GDP + Diphosphate (R00336, EC 3.1.7.2). Catalysed by GTP diphosphokinase / guanosine-3',5'-bis(diphosphate) 3'-diphosphatase: relA.
* GDP <=> GTP. GTP + Pyruvate <=> GDP + Phosphoenolpyruvate (R00430, EC 2.7.1.40). Catalysed by pyruvate kinase: pyk.
* Guanine <=> GMP. GMP + Diphosphate <=> Guanine + 5-Phospho-alpha-D-ribose 1-diphosphate (R01229, EC 2.4.2.22, 2.4.2.8). Catalysed by hypoxanthine phosphoribosyltransferase: hprt (FI9785_539), hpt (FI9785_662); xanthine phosphoribosyltransferase: xpt (FI9785_302).
* Xanthine <=> Xanthosine 5'-phosphate. Xanthosine 5'-phosphate + Diphosphate <=> Xanthine + 5-Phospho-alpha-D-ribose 1-diphosphate (R02142, EC 2.4.2.22, 2.4.2.8). Catalysed by hypoxanthine phosphoribosyltransferase: hprt, hpt; xanthine phosphoribosyltransferase: xpt.
* dGTP <=> dGMP. dGTP + H2O <=> dGMP + Diphosphate (R01855, EC 3.6.1.-). Catalysed by XTP/dITP diphosphohydrolase: FI9785_499.
* Deoxyguanosine <=> dGMP. ATP + Deoxyguanosine <=> ADP + dGMP (R01967, EC 2.7.1.113). Catalysed by deoxyguanosine kinase: dgk2 (FI9785_1780).
* GTP <=> dGTP. GTP + Formate <=> dGTP + CO2 + H2O (R11633, EC 1.1.98.6). Catalysed by ribonucleoside-triphosphate reductase (formate): nrdD (FI9785_204).
* Dihydrofolate <=> Folate. Dihydrofolate + NAD+ <=> Folate + NADH + H+ (R02235, EC 1.5.1.3). Catalysed by dihydrofolate reductase: dfrA.
* Folate <=> Tetrahydrofolate. Tetrahydrofolate + 2 NAD+ <=> Folate + 2 NADH + 2 H+ (R00937, EC 1.5.1.3). Catalysed by dihydrofolate reductase: dfrA.
* Folinic acid <=> 5,10-Methenyltetrahydrofolate. ATP + Folinic acid + H+ <=> ADP + Orthophosphate + 5,10-Methenyltetrahydrofolate (R02301, EC 6.3.3.2). Catalysed by 5-formyltetrahydrofolate cyclo-ligase: FI9785_1411, FI9785_1412.
* Tetrahydrofolate <=> 10-Formyltetrahydrofolate. L-Methionyl-tRNA + 10-Formyltetrahydrofolate <=> Tetrahydrofolate + N-Formylmethionyl-tRNA (R03940, EC 2.1.2.9). Catalysed by methionyl-tRNA formyltransferase: fmt (FI9785_725).
* Folate <=> Tetrahydrofolate. Tetrahydrofolate + 2 NADP+ <=> Folate + 2 NADPH + 2 H+ (R00940, EC 1.5.1.3). Catalysed by dihydrofolate reductase: dfrA.
* Dihydrofolate <=> Folate. Dihydrofolate + NADP+ <=> Folate + NADPH + H+ (R02236, EC 1.5.1.3). Catalysed by dihydrofolate reductase: dfrA.
* P1,P4-Bis(5'-adenosyl)tetraphosphate <=> ADP. P1,P4-Bis(5'-adenosyl)tetraphosphate + H2O <=> 2 ADP (R00125, EC 3.6.1.41). Catalysed by bis(5'-nucleosyl)-tetraphosphatase (symmetrical): FI9785_1429.
* AMP <=> Adenine. AMP + Diphosphate <=> Adenine + 5-Phospho-alpha-D-ribose 1-diphosphate (R00190, EC 2.4.2.7). Catalysed by adenine phosphoribosyltransferase: apt (FI9785_793).
* P1,P4-Bis(5'-adenosyl)tetraphosphate <=> ATP. P1,P4-Bis(5'-adenosyl)tetraphosphate + H2O <=> ATP + AMP (R00184, EC 3.6.1.17). Catalysed by bis(5'-nucleosidyl)-tetraphosphatase: FI9785_468, FI9785_756.
* dATP <=> dADP. dATP + Pyruvate <=> dADP + Phosphoenolpyruvate (R01138, EC 2.7.1.40). Catalysed by pyruvate kinase: pyk.
* dADP <=> dAMP. ATP + dAMP <=> ADP + dADP (R01547, EC 2.7.4.3). Catalysed by adenylate kinase: adk.
* Deoxyadenosine <=> Deoxyinosine. Deoxyadenosine + H2O <=> Deoxyinosine + Ammonia (R02556, EC 3.5.4.4). Catalysed by adenosine deaminase: FI9785_1433.
* dAMP <=> Deoxyadenosine. ATP + Deoxyadenosine <=> ADP + dAMP (R02089, EC 2.7.1.76). Catalysed by deoxyadenosine kinase: dgk1 (FI9785_1779).
* ATP <=> dATP. ATP + Formate <=> dATP + CO2 + H2O (R11634, EC 1.1.98.6). Catalysed by ribonucleoside-triphosphate reductase (formate): nrdD.
* L-Methionine <=> L-Methionine S-oxide. L-Methionine + Thioredoxin disulfide + H2O <=> L-Methionine S-oxide + Thioredoxin (R02025, EC 1.8.4.14). Catalysed by L-methionine (R)-S-oxide reductase: FI9785_544.
* 1-(5'-Phosphoribosyl)-5-amino-4-imidazolecarboxamide <=> 5-Amino-4-imidazolecarboxyamide. 1-(5'-Phosphoribosyl)-5-amino-4-imidazolecarboxamide + Diphosphate <=> 5-Amino-4-imidazolecarboxyamide + 5-Phospho-alpha-D-ribose 1-diphosphate (R04378, EC 2.4.2.7). Catalysed by adenine phosphoribosyltransferase: apt.
* IMP <=> Hypoxanthine. IMP + Diphosphate <=> Hypoxanthine + 5-Phospho-alpha-D-ribose 1-diphosphate (R01132, EC 2.4.2.8). Catalysed by hypoxanthine phosphoribosyltransferase: hprt, hpt.
* IMP <=> GMP. IMP + Ammonia + NADP+ <=> GMP + NADPH + H+ (R01134, EC 1.7.1.7). Catalysed by GMP reductase: guaC (FI9785_463).
* Dimethylallyl diphosphate <=> tRNA containing 6-isopentenyladenosine. Dimethylallyl diphosphate + tRNA adenine <=> Diphosphate + tRNA containing 6-isopentenyladenosine (R01122, EC 2.5.1.75). Catalysed by tRNA dimethylallyltransferase: miaA (FI9785_1406).
* D-Fructose <=> D-Fructose 6-phosphate. ATP + D-Fructose <=> ADP + D-Fructose 6-phosphate (R00760, EC 2.7.1.4). Catalysed by fructokinase: scrK (FI9785_76).
* D-Fructose 1-phosphate <=> Glycerone phosphate. D-Fructose 1-phosphate <=> Glycerone phosphate + D-Glyceraldehyde (R02568, EC 4.1.2.13). Catalysed by fructose-bisphosphate aldolase, class II: fba.
* D-Fructose 1-phosphate <=> D-Fructose 1,6-bisphosphate. ATP + D-Fructose 1-phosphate <=> ADP + D-Fructose 1,6-bisphosphate (R13203, EC 2.7.1.56). Catalysed by 1-phosphofructokinase: fruB (FI9785_1654), FI9785_227.
* D-Mannose <=> D-Mannose 6-phosphate. Protein N(pi)-phospho-L-histidine + D-Mannose <=> Protein histidine + D-Mannose 6-phosphate (R02630, EC 2.7.1.191). Catalysed by mannose PTS system EIIA component: FI9785_188; mannose PTS system EIIAB component: FI9785_1601, manL (FI9785_1723); mannose PTS system EIIC component: FI9785_1600, manM (FI9785_1722), FI9785_186; mannose PTS system EIID component: FI9785_1599, manN (FI9785_1721), FI9785_187.
* D-Fructose <=> D-Fructose 1-phosphate. Protein N(pi)-phospho-L-histidine + D-Fructose <=> Protein histidine + D-Fructose 1-phosphate (R03232, EC 2.7.1.202). Catalysed by fructose PTS system EIIBC or EIIC component: fruA (FI9785_1653).
* alpha-D-Glucose <=> beta-D-Glucose (R01602, EC 5.1.3.3). Catalysed by aldose 1-epimerase: FI9785_1347.
* alpha-D-Glucose <=> Dextrin. Dextrin + H2O <=> D-Glucose + Dextrin (R01791, EC 3.2.1.10). Catalysed by oligo-1,6-glucosidase: malL (FI9785_582).
* CMP <=> Cytidine. ATP + Cytidine <=> ADP + CMP (R00513, EC 2.7.1.48). Catalysed by uridine kinase: udk (FI9785_626).
* CMP <=> Cytidine. UTP + Cytidine <=> UDP + CMP (R00516). Catalysed by uridine kinase: udk.
* CMP <=> Cytidine. GTP + Cytidine <=> GDP + CMP (R00517, EC 2.7.1.48). Catalysed by uridine kinase: udk.
* CMP <=> Cytidine. dATP + Cytidine <=> dADP + CMP (R01548). Catalysed by uridine kinase: udk.
* CMP <=> Cytidine. dGTP + Cytidine <=> dGDP + CMP (R02091). Catalysed by uridine kinase: udk.
* CMP <=> Cytidine. dCTP + Cytidine <=> dCDP + CMP (R02371). Catalysed by uridine kinase: udk.
* CMP <=> Cytidine. dUTP + Cytidine <=> dUDP + CMP (R02372). Catalysed by uridine kinase: udk.
* CDP <=> CMP. ATP + CMP <=> ADP + CDP (R00512, EC 2.7.4.25). Catalysed by CMP/dCMP kinase: cmk (FI9785_1120).
* dUDP <=> dUMP. ATP + dUMP <=> ADP + dUDP (R02098, EC 2.7.4.9). Catalysed by dTMP kinase: tmk.
* dUMP <=> dCMP. dCMP + H2O <=> dUMP + Ammonia (R01663, EC 3.5.4.12). Catalysed by dCMP deaminase: FI9785_275.
* dUTP <=> UTP. UTP + Formate <=> dUTP + CO2 + H2O (R11635, EC 1.1.98.6). Catalysed by ribonucleoside-triphosphate reductase (formate): nrdD.
* CTP <=> dCTP. CTP + Formate <=> dCTP + CO2 + H2O (R11636, EC 1.1.98.6). Catalysed by ribonucleoside-triphosphate reductase (formate): nrdD.
* L-Serine <=> Dehydroalanine. L-Serine <=> Dehydroalanine + H2O (R00590, EC 4.3.1.17). Catalysed by L-serine dehydratase: sdhB, sdhA.
* L-Serine <=> 5,10-Methylenetetrahydromethanopterin. L-Serine + 5,6,7,8-Tetrahydromethanopterin <=> 5,10-Methylenetetrahydromethanopterin + Glycine + H2O (R09099, EC 2.1.2.1). Catalysed by glycine hydroxymethyltransferase: glyA.
* alpha-D-Ribose 1-phosphate <=> D-Ribose 5-phosphate (R01057, EC 5.4.2.2). Catalysed by phosphoglucomutase: pgm.
* UMP <=> Uracil. UMP + Diphosphate <=> Uracil + 5-Phospho-alpha-D-ribose 1-diphosphate (R00966, EC 2.4.2.9). Catalysed by uracil phosphoribosyltransferase: upp (FI9785_1275); pyrimidine operon attenuation protein / uracil phosphoribosyltransferase: pyrR2 (FI9785_919), pyrR1 (FI9785_924).
* UMP <=> Uridine. UTP + Uridine <=> UDP + UMP (R00967). Catalysed by uridine kinase: udk.
* UMP <=> Uridine. GTP + Uridine <=> GDP + UMP (R00968, EC 2.7.1.48). Catalysed by uridine kinase: udk.
* UMP <=> Uridine. ITP + Uridine <=> IDP + UMP (R00970). Catalysed by uridine kinase: udk.
* UMP <=> Uridine. dGTP + Uridine <=> dGDP + UMP (R01880). Catalysed by uridine kinase: udk.
* UMP <=> Uridine. dTTP + Uridine <=> dTDP + UMP (R02097). Catalysed by uridine kinase: udk.
* UMP <=> Uridine. dCTP + Uridine <=> dCDP + UMP (R02327). Catalysed by uridine kinase: udk.
* UMP <=> Uridine. dUTP + Uridine <=> dUDP + UMP (R02332). Catalysed by uridine kinase: udk.
* Thiamin diphosphate <=> Thiamin monophosphate. Thiamin diphosphate + H2O <=> Thiamin monophosphate + Orthophosphate (R00615, EC 3.6.1.-). Catalysed by ribosome biogenesis GTPase / thiamine phosphate phosphatase: rsgA.
* Thiamin diphosphate <=> Thiamin triphosphate. Thiamin diphosphate + ADP <=> Thiamin triphosphate + AMP (R11319, EC 2.7.4.3). Catalysed by adenylate kinase: adk.
* 2-Polyprenyl-6-methoxy-1,4-benzoquinone <=> 2-Polyprenyl-3-methyl-6-methoxy-1,4-benzoquinone. 2-Polyprenyl-6-methoxy-1,4-benzoquinone + S-Adenosyl-L-methionine <=> 2-Polyprenyl-3-methyl-6-methoxy-1,4-benzoquinone + S-Adenosyl-L-homocysteine (R08774). Catalysed by demethylmenaquinone methyltransferase / 2-methoxy-6-polyprenyl-1,4-benzoquinol methylase: ubiE.
* Links Ubiquinol and Ubiquinone. 2 Ubiquinol + Oxygen + 4 H+ <=> 2 Ubiquinone + 2 H2O + 4 H+ (R11325, EC 7.1.1.7). Catalysed by cytochrome bd ubiquinol oxidase subunit I: cydA (FI9785_1761); cytochrome bd ubiquinol oxidase subunit II: cydB (FI9785_1762).
* meso-2,6-Diaminoheptanedioate <=> UDP-N-acetylmuramoyl-L-alanyl-gamma-D-glutamyl-meso-2,6-diaminopimelate. ATP + UDP-N-acetylmuramoyl-L-alanyl-D-glutamate + meso-2,6-Diaminoheptanedioate <=> ADP + Orthophosphate + UDP-N-acetylmuramoyl-L-alanyl-gamma-D-glutamyl-meso-2,6-diaminopimelate (R02788, EC 6.3.2.13). Catalysed by UDP-N-acetylmuramoyl-L-alanyl-D-glutamate--2,6-diaminopimelate ligase: murE (FI9785_1660).
* UDP-N-acetylmuramoyl-L-alanyl-gamma-D-glutamyl-meso-2,6-diaminopimelate <=> UDP-N-acetylmuramoyl-L-alanyl-D-glutamyl-6-carboxy-L-lysyl-D-alanyl-D-alanine. ATP + UDP-N-acetylmuramoyl-L-alanyl-gamma-D-glutamyl-meso-2,6-diaminopimelate + D-Alanyl-D-alanine <=> ADP + Orthophosphate + UDP-N-acetylmuramoyl-L-alanyl-D-glutamyl-6-carboxy-L-lysyl-D-alanyl-D-alanine (R04617, EC 6.3.2.10). Catalysed by UDP-N-acetylmuramoyl-tripeptide--D-alanyl-D-alanine ligase: murF (FI9785_332).
* UDP-N-acetylmuramoyl-L-alanyl-D-glutamyl-6-carboxy-L-lysyl-D-alanyl-D-alanine <=> Undecaprenyl-diphospho-N-acetylmuramoyl-L-alanyl-D-glutamyl-meso-2,6-diaminopimeloyl-D-alanyl-D-alanine. UDP-N-acetylmuramoyl-L-alanyl-D-glutamyl-6-carboxy-L-lysyl-D-alanyl-D-alanine + di-trans,poly-cis-Undecaprenyl phosphate <=> UMP + Undecaprenyl-diphospho-N-acetylmuramoyl-L-alanyl-D-glutamyl-meso-2,6-diaminopimeloyl-D-alanyl-D-alanine (R05630, EC 2.7.8.13). Catalysed by phospho-N-acetylmuramoyl-pentapeptide-transferase: mraY (FI9785_1235).
* Undecaprenyl-diphospho-N-acetylmuramoyl-L-alanyl-D-glutamyl-meso-2,6-diaminopimeloyl-D-alanyl-D-alanine <=> Undecaprenyl-diphospho-N-acetylmuramoyl-(N-acetylglucosamine)-L-alanyl-D-glutamyl-meso-2,6-diaminopimeloyl-D-alanyl-D-alanine. Undecaprenyl-diphospho-N-acetylmuramoyl-L-alanyl-D-glutamyl-meso-2,6-diaminopimeloyl-D-alanyl-D-alanine + UDP-N-acetyl-alpha-D-glucosamine <=> Undecaprenyl-diphospho-N-acetylmuramoyl-(N-acetylglucosamine)-L-alanyl-D-glutamyl-meso-2,6-diaminopimeloyl-D-alanyl-D-alanine + UDP (R05032, EC 2.4.1.227). Catalysed by UDP-N-acetylglucosamine--N-acetylmuramyl-(pentapeptide) pyrophosphoryl-undecaprenol N-acetylglucosamine transferase: murG (FI9785_1233).
* D-Glucose <=> Sucrose. Sucrose + (2,1-beta-D-Fructosyl)n <=> D-Glucose + (2,1-beta-D-Fructosyl)n (R04194, EC 2.4.1.9). Catalysed by inulosucrase: inuJ (FI9785_1296).
* Sucrose <=> D-Glucose + D-Fructose. Sucrose + H2O <=> D-Fructose + D-Glucose (R00801, EC 3.2.1.10, 3.2.1.20, 3.2.1.26). Catalysed by oligo-1,6-glucosidase: malL; alpha-glucosidase: aglA (FI9785_1656), malL (FI9785_287); beta-fructofuranosidase: scrB (FI9785_1708).
